One subsystem of Bordetella_SEED_model (SystemsBioinformatics/pub-data), a genome-scale metabolic model of an organism or community that the file does not name: 3 reactions and 2 genes.
The model file names no subsystems; reactions are grouped by the subsystem or pathway that their identifiers have in BiGG, VMH, KEGG or MetaCyc, so a group may be only a fragment of its pathway.

reaction | equation | compartment | EC | gene rule | PMID
R05649 | H2O + NAD + 1-Hydroxy-2-naphthaldehyde <=> 2 H+ + NADH + 1-Hydroxy-2-naphthoate | cytosol_0 | 1.2.1.- | BP1484 | -
benzene 1 4 dicarboxylate NADH oxygen oxidoreductase 1 2 hydroxylating | H+ + NADH + O2 + Terephthalate <=> NAD + Terephthalate-1,2-cis-dihydrodiol | cytosol_0 | 1.14.12.15 | BP2212 | -
2 formylbenzoate NAD plus oxidoreductase | H2O + NAD + o-Formylbenzoic acid <=> 2 H+ + NADH + Phthalate | cytosol_0 | 1.2.1.78 | BP1484 | -

Subsystem: Polycyclic aromatic hydrocarbon degradation